Glycine, serine and threonine metabolism in Yarrowia lipolytica
Subsystem of v4.1.2 (Halion1/dFBA-Y.lipo), a genome-scale metabolic model of Yarrowia lipolytica. It holds 42 reactions and 33 genes.

1. 4-hydroxy-L-threonine synthase (y000069), EC 4.2.3.1
   H2O + 4-(phosphonooxy)-L-threonine => phosphate + 4-hydroxy-L-threonine  (cytoplasm)
   Genes: YALI0F23221g
   Evidence: PMID 8082795
   KEGG R05086
   Note: Reaction included due to bidirectional BLAST with S. cerevisiae gene, added by getModelFromHomology

2. aspartate kinase (y000215), EC 2.7.2.4
   ATP + L-aspartate => 4-phospho-L-aspartate + ADP  (cytoplasm)
   Genes: YALI0D11704g
   Evidence: PMID 9315655
   KEGG R00480
   Note: Reaction included due to orthology and bidirectional BLAST with S. cerevisiae gene, added by getModelFromHomology

3. aspartate-semialdehyde dehydrogenase (y000219), EC 1.2.1.11
   4-phospho-L-aspartate + H+ + NADPH => L-aspartate 4-semialdehyde + NADP(+) + phosphate  (cytoplasm)
   Genes: YALI0D13596g
   Evidence: PMID 2570346
   KEGG R02291
   Note: Reaction included due to orthology and bidirectional BLAST with S. cerevisiae gene, added by getModelFromHomology

4. homoserine dehydrogenase (NADH) (y000546), EC 1.1.1.3
   H+ + L-aspartate 4-semialdehyde + NADH => L-homoserine + NAD  (cytoplasm)
   Genes: YALI0D01089g
   Evidence: PMID 8500624, 11341914
   KEGG R01775
   Note: Reaction included due to orthology and bidirectional BLAST with S. cerevisiae gene, added by getModelFromHomology

5. homoserine kinase (y000548), EC 2.7.1.39
   ATP + L-homoserine => ADP + H+ + O-phospho-L-homoserine  (cytoplasm)
   Genes: YALI0F13453g
   Evidence: PMID 8973190
   KEGG R01771
   Note: Reaction included due to orthology and bidirectional BLAST with S. cerevisiae gene, added by getModelFromHomology

6. threonine synthase (y001041), EC 4.2.3.1
   H2O + O-phospho-L-homoserine => L-threonine + phosphate  (cytoplasm)
   Genes: YALI0F23221g
   Evidence: PMID 8082795
   KEGG R01466
   Note: Reaction included due to bidirectional BLAST with S. cerevisiae gene, added by getModelFromHomology

7. L-threonine deaminase (y000692), EC 4.3.1.17, 4.3.1.19
   L-threonine => 2-oxobutanoate + ammonium  (cytoplasm)
   Genes: YALI0E10307g
   Evidence: PMID 1628804
   Note: Reaction included due to bidirectional BLAST with S. cerevisiae gene, added by getModelFromHomology

8. threonine aldolase (y001040), EC 4.1.2.48
   L-threonine => acetaldehyde + L-glycine  (cytoplasm)
   Genes: YALI0A21417g
   Evidence: PMID 9151955
   KEGG R00751
   Note: Reaction included due to orthology and bidirectional BLAST with S. cerevisiae gene, added by getModelFromHomology

9. glycine hydroxymethyltransferase (y000502), EC 2.1.2.1
   L-serine + THF <=> 5,10-methylenetetrahydrofolate + H2O + L-glycine  (cytoplasm)
   Genes: YALI0D22484g or YALI0E16346g
   Evidence: PMID 8852837
   KEGG R00945

10. L-Serine:glyoxylate aminotransferase (y300066), EC 2.6.1.45
   glyoxylate + L-serine <=> L-glycine + hydroxypyruvate  (cytoplasm)
   Genes: YALI0E16643g
   Note: Reaction included from KEGG

11. L-Serine:pyruvate aminotransferase (y300065), EC 2.6.1.51
   L-serine + pyruvate <=> L-alanine + hydroxypyruvate  (cytoplasm)
   Genes: YALI0E16643g
   Note: Reaction included from KEGG

12. alanine glyoxylate aminotransferase (y000156), EC 2.6.1.44
   glyoxylate + L-alanine => L-glycine + pyruvate  (cytoplasm)
   Genes: YALI0E16643g
   KEGG R00369
   Note: Reaction included due to bidirectional BLAST with S. cerevisiae gene, added by getModelFromHomology

13. homoserine dehydrogenase (NADP) (y000547), EC 1.1.1.3
   H+ + L-aspartate 4-semialdehyde + NADPH => L-homoserine + NADP(+)  (cytoplasm)
   Genes: YALI0D01089g
   Evidence: PMID 8500624
   KEGG R01775
   Note: Reaction included due to orthology and bidirectional BLAST with S. cerevisiae gene, added by getModelFromHomology

14. L-allo-threonine dehydrogenase (y000676), EC 1.1.1.381
   L-allothreonine + NADP(+) <=> H+ + L-2-amino-3-oxobutanoate + NADPH  (cytoplasm)
   Genes: YALI0C07414g
   Evidence: PMID 12535615
   Note: Reaction included due to orthology and bidirectional BLAST with S. cerevisiae gene, added by getModelFromHomology

15. L-serine dehydrogenase (y000690), EC 1.1.1.381
   L-serine + NADP(+) => H+ + L-alpha-formylglycine + NADPH  (cytoplasm)
   Genes: YALI0C07414g
   Evidence: PMID 12535615
   KEGG R06126
   Note: Reaction included due to orthology and bidirectional BLAST with S. cerevisiae gene, added by getModelFromHomology

16. diphosphoglyceromutase (y000356), EC 5.4.2.11
   1,3-bisphospho-D-glycerate <=> 2,3-bisphospho-D-glyceric acid + H+  (cytoplasm)
   Genes: YALI0B02728g
   Evidence: PMID 6313356
   KEGG R01662
   Note: Reaction included due to orthology and bidirectional BLAST with S. cerevisiae gene, added by getModelFromHomology

17. glycine hydroxymethyltransferase (y000503), EC 2.1.2.1
   L-serine + THF <=> 5,10-methylenetetrahydrofolate + H2O + L-glycine  (mitochondrion)
   Genes: YALI0D22484g or YALI0E16346g
   Evidence: PMID 22672422, 8852837
   KEGG R00945

18. 5-aminolevulinate synthase (y000081), EC 2.3.1.37
   H+ + L-glycine + succinyl-CoA => 5-aminolevulinate + carbon dioxide + coenzyme A  (mitochondrion)
   Genes: YALI0C06083g
   KEGG R00830
   Note: Reaction included due to orthology and bidirectional BLAST with S. cerevisiae gene, added by getModelFromHomology

19. glycine cleavage system (y000501), EC 1.4.4.2, 1.8.1.4, 2.1.2.10
   L-glycine + NAD + THF => 5,10-methylenetetrahydrofolate + ammonium + carbon dioxide + NADH  (mitochondrion)
   Genes: YALI0E00242g and YALI0F02849g and YALI0D20768g and YALI0A09856g
   Note: Reaction included due to orthology and bidirectional BLAST with S. cerevisiae gene, added by getModelFromHomology, manual curated grRules

20. glycine-cleavage complex (lipoamide) (y000504), EC 1.4.4.2, 1.8.1.4, 2.1.2.10
   H+ + L-glycine + lipoamide => carbon dioxide + S(8)-aminomethyldihydrolipoamide  (mitochondrion)
   Genes: YALI0E00242g and YALI0F02849g and YALI0D20768g and YALI0A09856g
   Note: Reaction included due to orthology and bidirectional BLAST with S. cerevisiae gene, added by getModelFromHomology, manual curated grRules

21. glycine-cleavage system (lipoamide) (y000509), EC 1.4.4.2, 1.8.1.4, 2.1.2.10
   S(8)-aminomethyldihydrolipoamide + THF => 5,10-methylenetetrahydrofolate + ammonium + dihydrolipoamide  (mitochondrion)
   Genes: YALI0E00242g and YALI0F02849g and YALI0D20768g and YALI0A09856g
   Note: Reaction included due to orthology and bidirectional BLAST with S. cerevisiae gene, added by getModelFromHomology, manual curated grRules

22. glycine-cleavage complex (lipoamide) (y000505), EC 1.2.4.2, 1.4.4.2, 1.8.1.4, 2.1.2.10, 2.3.1.61
   dihydrolipoamide + NAD => H+ + lipoamide + NADH  (mitochondrion)
   Genes: YALI0E00242g and YALI0F02849g and YALI0D20768g and YALI0A09856g
   KEGG R01698
   Note: Reaction included due to orthology and bidirectional BLAST with S. cerevisiae gene, added by getModelFromHomology, manual curated grRules

23. oxoglutarate dehydrogenase (lipoamide) (y000832), EC 1.2.4.2, 1.8.1.4, 2.3.1.61
   2-oxoglutarate + H+ + lipoamide => carbon dioxide + S(8)-succinyldihydrolipoamide  (mitochondrion)
   Genes: YALI0E16929g and YALI0D20768g and YALI0E33517g
   Evidence: PMID 10224250
   Note: Reaction included due to bidirectional BLAST with S. cerevisiae gene, added by getModelFromHomology

24. oxoglutarate dehydrogenase (dihydrolipoamide S-succinyltransferase) (y000831), EC 1.2.4.2, 1.8.1.4, 2.3.1.61
   coenzyme A + S(8)-succinyldihydrolipoamide => dihydrolipoamide + succinyl-CoA  (mitochondrion)
   Genes: YALI0E16929g and YALI0D20768g and YALI0E33517g
   Evidence: PMID 2178788
   Note: Reaction included due to bidirectional BLAST with S. cerevisiae gene, added by getModelFromHomology

25. glycine-cleavage complex (lipoylprotein) (y000506), EC 1.4.4.2, 1.8.1.4, 2.1.2.10
   H+ + L-glycine + lipoylprotein => carbon dioxide + S(8)-aminomethyldihydrolipoylprotein  (mitochondrion)
   Genes: YALI0E00242g and YALI0F02849g and YALI0D20768g and YALI0A09856g
   KEGG R03425
   Note: Reaction included due to orthology and bidirectional BLAST with S. cerevisiae gene, added by getModelFromHomology, manual curated grRules

26. glycine-cleavage complex (lipoylprotein) (y000507), EC 1.4.4.2, 1.8.1.4, 2.1.2.10
   S(8)-aminomethyldihydrolipoylprotein + THF => 5,10-methylenetetrahydrofolate + ammonium + dihydrolipoylprotein  (mitochondrion)
   Genes: YALI0E00242g and YALI0F02849g and YALI0D20768g and YALI0A09856g
   Note: Reaction included due to orthology and bidirectional BLAST with S. cerevisiae gene, added by getModelFromHomology, manual curated grRules

27. glycine-cleavage complex (lipoylprotein) (y000508), EC 1.4.4.2, 1.8.1.4, 2.1.2.10
   dihydrolipoylprotein + NAD => H+ + lipoylprotein + NADH  (mitochondrion)
   Genes: YALI0E00242g and YALI0F02849g and YALI0D20768g and YALI0A09856g
   KEGG R03815
   Note: Reaction included due to orthology and bidirectional BLAST with S. cerevisiae gene, added by getModelFromHomology, manual curated grRules

28. L-allo-threonine aldolase (y000675), EC 4.1.2.48
   L-allothreonine => acetaldehyde + L-glycine  (cytoplasm)
   Genes: YALI0A21417g
   Evidence: PMID 9151955
   KEGG R06171
   Note: Reaction included due to orthology and bidirectional BLAST with S. cerevisiae gene, added by getModelFromHomology

29. L-threonine deaminase (y000693), EC 4.3.1.19
   L-threonine => 2-oxobutanoate + ammonium  (mitochondrion)
   Genes: YALI0D02497g
   Evidence: PMID 3289762
   Note: Reaction included due to orthology and bidirectional BLAST with S. cerevisiae gene, added by getModelFromHomology

30. phosphoglycerate dehydrogenase (y000891), EC 1.1.1.399, 1.1.1.95
   3-phosphoglycerate + NAD => 3-phospho-hydroxypyruvate + H+ + NADH  (cytoplasm)
   Genes: YALI0F09966g
   Evidence: PMID 12525494
   KEGG R01513
   Note: Reaction included due to orthology and bidirectional BLAST with S. cerevisiae gene, added by getModelFromHomology

31. phosphoserine transaminase (y000918), EC 2.6.1.52
   3-phospho-hydroxypyruvate + L-glutamate => 2-oxoglutarate + 3-phospho-serine  (cytoplasm)
   Genes: YALI0F06468g
   Evidence: PMID 8017107
   KEGG R04173
   Note: Reaction included due to orthology and bidirectional BLAST with S. cerevisiae gene, added by getModelFromHomology

32. phosphoserine phosphatase (L-serine) (y000917), EC 3.1.3.3
   3-phospho-serine + H2O => L-serine + phosphate  (cytoplasm)
   Genes: YALI0B20438g
   Evidence: PMID 1326413
   KEGG R00582
   Note: Reaction included due to orthology and bidirectional BLAST with S. cerevisiae gene, added by getModelFromHomology

33. cystathionine beta-synthase (y000309), EC 4.2.1.22
   L-homocysteine + L-serine => H2O + L-cystathionine  (cytoplasm)
   Genes: YALI0E09108g
   Evidence: PMID 10766767
   KEGG R01290
   Note: Reaction included due to orthology and bidirectional BLAST with S. cerevisiae gene, added by getModelFromHomology

34. cystathionine g-lyase (y000310), EC 4.4.1.1
   H2O + L-cystathionine => 2-oxobutanoate + ammonium + L-cysteine  (cytoplasm)
   Genes: YALI0D00605g or YALI0F05874g
   Evidence: PMID 1577698

35. O-succinylhomoserine lyase (L-cysteine) (y000815), EC 4.4.1.1
   L-cysteine + O-succinyl-L-homoserine <=> H+ + L-cystathionine + succinate  (cytoplasm)
   Genes: YALI0D00605g or YALI0F05874g
   Evidence: PMID 8511969
   KEGG R03260

36. L-serine deaminase (y000689), EC 4.3.1.17, 4.3.1.19
   L-serine => ammonium + pyruvate  (cytoplasm)
   Genes: YALI0E10307g
   Evidence: PMID 2194168
   Note: Reaction included due to bidirectional BLAST with S. cerevisiae gene, added by getModelFromHomology

37. tryptophan synthase (indoleglycerol phosphate) (y001055), EC 4.2.1.20
   1-C-(indol-3-yl)glycerol 3-phosphate + L-serine => glyceraldehyde 3-phosphate + H2O + L-tryptophan  (cytoplasm)
   Genes: YALI0F24893g
   Evidence: PMID 6342605
   Note: Reaction included due to orthology and bidirectional BLAST with S. cerevisiae gene, added by getModelFromHomology

38. serine racemase (y300067), EC 5.1.1.18
   L-serine <=> D-serine  (cytoplasm)
   Genes: YALI0B19360g
   Note: Reaction included from KEGG

39. phosphoglycerate mutase (y000893), EC 5.4.2.11
   3-phosphoglycerate <=> 2-phospho-D-glyceric acid  (cytoplasm)
   Genes: YALI0B02728g
   Evidence: PMID 3033435
   KEGG R01518
   Note: Reaction included due to orthology and bidirectional BLAST with S. cerevisiae gene, added by getModelFromHomology

40. pyruvate dehydrogenase (y000961), EC 1.2.4.1, 1.8.1.4, 2.3.1.12
   coenzyme A + NAD + pyruvate => acetyl-CoA + carbon dioxide + NADH  (mitochondrion)
   Genes: YALI0E27005g and YALI0F20702g and YALI0D20768g and YALI0B09845g and YALI0D23683g
   Evidence: PMID 8433986
   KEGG R00209
   Note: Reaction included due to orthology and bidirectional BLAST with S. cerevisiae gene, added by getModelFromHomology, manual curated grRules

41. tetrahydrofolate aminomethyltransferase (y001030), EC 1.4.4.2, 1.8.1.4, 2.1.2.10
   5,10-methenyl-THF + H2O => 5-formyltetrahydrofolic acid + H+  (mitochondrion)
   Genes: YALI0E00242g and YALI0F02849g and YALI0D20768g and YALI0A09856g
   Note: Reaction included due to orthology and bidirectional BLAST with S. cerevisiae gene, added by getModelFromHomology, manual curated grRules

42. sedoheptulose bisphosphatase (y002126), EC 3.1.3.37
   sedoheptulose 1,7-bisphosphate => phosphate + sedoheptulose 7-phosphate  (cytoplasm)
   Genes: YALI0D09229g
   Evidence: PMID 21663798, 22672422
   KEGG R01845
   Note: Reaction included due to orthology and bidirectional BLAST with S. cerevisiae gene, added by getModelFromHomology